A KEGG organism pathway
Organism: Vibrio vulnificus MO6-24/O (Prokaryotes > Bacteria > other Gammaproteobacteria > Vibrio)
Projected from a reference pathway through KEGG orthologs, so not all of it need apply to this organism.
Only part of this genome's gene assignments is listed here.

[Genes]
  VVMO6_02244: DNA ligase [K01972; EC 6.5.1.2]
  VVMO6_02895: DNA polymerase I [K02335; EC 2.7.7.7]
  VVMO6_02926: ATP-dependent DNA helicase UvrD/PcrA [K03657; EC 5.6.2.4]
  VVMO6_02024: excinuclease ABC subunit B [K03702]
  VVMO6_00950: transcription-repair coupling factor [K03723; EC 5.6.2.4]

The pathway described above: Nucleotide excision repair - Vibrio vulnificus MO6-24/O
KEGG pathway vvm03420
Class: Genetic Information Processing > Replication and repair
